Gut microbiome atlas model msp_1356: Lysine degradation
Organism: Anaeromassilibacillus sp. An250 (metagenomic species pangenome msp_1356)
3 reactions.
The model file names no subsystems; reactions are grouped by the subsystem or pathway that their identifiers have in BiGG, VMH, KEGG or MetaCyc, so a group may be only a fragment of its pathway.

1. L-Lysine carboxy-lyase, EC 4.1.1.18
   L-Lysine + H+ -> CO2 + Cadaverine  (cytosol)

2. 4-Trimethylammoniobutanal:NAD+ 1-oxidoreductase, EC 1.2.1.3, 1.2.1.47
   H2O + NAD + 4-Trimethylammoniobutanal -> NADH + 2 H+ + gamma-butyrobetaine  (cytosol)

3. 5,10-Methylenetetrahydrofolate:glycine hydroxymethyltransferase, EC 2.1.2.1, 4.1.2.-
   Glycine + 4-Trimethylammoniobutanal <-> 3-Hydroxy-N6,N6,N6-trimethyl-L-lysine  (cytosol)